One subsystem of 28132.5 (emmamglass/PATHGENN), a genome-scale metabolic model of Prevotella melaninogenica: 3 reactions and 2 genes.
The model file names no subsystems; reactions are grouped by the subsystem or pathway that their identifiers have in BiGG, VMH, KEGG or MetaCyc, so a group may be only a fragment of its pathway.
Gene identifiers with a prefix, such as pmz:HMPREF0659_A5865, appear to be sequence matches in KEGG and can belong to other species.

- H2O + 3-phosphoadenylylsulfate => Phosphate + APS in the cytosol. 3'-Phospho-5'-Adenylyl Sulfate 3'-Phosphohydrolase (EC 3.1.3.7), encoded by pmz:HMPREF0659_A5865.
- APS + FADH2 => FAD + AMP + H+ + Sulfite in the cytosol. Amp,Sulfite:Acceptor Oxidoreductase (Adenosine-5'-Phosphosulfate-Forming) (EC 1.8.99.2), encoded by ddl:Desdi_1497.
- H2O + Homocysteine => NH3 + H+ + 2-Oxobutyrate + H2S in the cytosol. L-Homocysteine Hydrogen-Sulfide-Lyase (Deaminating; 2-Oxobutanoate-Forming) (EC 4.4.1.2), no gene assigned.

Subsystem: Sulfur metabolism